One subsystem of DL (cumbof/muODE), a genome-scale metabolic model of an organism or community that the file does not name: 3 reactions and 2 genes.

1. adenosylcobyric acid synthase (glutamine-hydrolysing), EC 6.3.5.10
   4 H2O + 4 ATP + 4 L-Glutamine + Adenosyl cobyrinate diamide => 4 Phosphate + 4 H+ + 4 ADP + 4 L-Glutamate + Adenosylcobyric acid  (cytosol)
   Genes: CP102280_1_759

2. adenosylcobyric acid:(R)-1-aminopropan-2-yl phosphate ligase, EC 6.3.1.10
   ATP + Adenosylcobyric acid + (R)-1-Aminopropan-2-yl phosphate => Phosphate + H+ + ADP + Adenosyl cobinamide phosphate  (cytosol)
   Genes: CP102280_1_756
   KEGG R06529; MetaNetX MNXR95439

3. adenosylcobyric acid:(R)-1-aminopropan-2-ol ligase (ADP-forming), EC 6.3.1.10
   ATP + 1-Aminopropan-2-ol + Adenosylcobyric acid => Phosphate + H+ + ADP + Adenosyl cobinamide  (cytosol)
   Genes: CP102280_1_756
   KEGG R07302; MetaNetX MNXR95438

Genes: CP102280_1_759, CP102280_1_756

Subsystem: adenosylcobinamide-GDP biosynthesis from cobyrinate a,c-diamide